Peptidoglycan biosynthesis in Ligilactobacillus murinus
Subsystem of Lactobacillus murinus strain KM-1 (Tjmoutinho/Lactobacillus), a genome-scale metabolic model of Ligilactobacillus murinus. It holds 7 reactions and 5 genes.
The model file names no subsystems; reactions are grouped by the subsystem or pathway that their identifiers have in BiGG, VMH, KEGG or MetaCyc, so a group may be only a fragment of its pathway.

- ATP + L-Lysine + UDP-N-acetylmuramoyl-L-alanyl-D-glutamate <=> ADP + Phosphate + H+ + UDP-N-acetylmuramoyl-L-alanyl-D-glutamyl-L-lysine in the cytosol. UDP-N-acetylmuramoyl-L-alanyl-D-glutamate:L-lysine gamma-ligase (ADP-forming) (EC 6.3.2.7), encoded by 1622_._16_._peg_._333.
- H2O + Bactoprenyl diphosphate => Phosphate + 2 H+ + Undecaprenylphosphate in the cytosol. Undecaprenyl-diphosphate phosphohydrolase (EC 3.6.1.27), encoded by 1622_._16_._peg_._1880.
- Undecaprenylphosphate + UDPMurAc(oyl-L-Ala-D-gamma-Glu-L-Lys-D-Ala-D-Ala) <=> UMP + MurAc(oyl-L-Ala-D-gamma-Glu-L-Lys-D-Ala-D-Ala)-diphospho- undecaprenol in the cytosol. UDPMurAc(oyl-L-Ala-D-gamma-Glu-L-Lys-D-Ala-D-Ala):undecaprenyl-phosphate phospho-N-acetylmuramoyl-pentapeptide-transferase (EC 2.7.8.13), encoded by 1622_._16_._peg_._211.
- Undecaprenylphosphate + UDP-N-acetylmuramoyl-L-alanyl-D-glutamyl-6-carboxy-L-lysyl-D-alanyl- D-alanine <=> UMP + Undecaprenyl-diphospho-N-acetylmuramoyl-L-alanyl-D-glutamyl-meso-2-6-diaminopimeloyl-D-alanyl-D-alanine in the cytosol. UDP-N-acetylmuramoyl-L-alanyl-gamma-D-glutamyl-meso-2,6-diaminopimeloyl-D-alanyl-D-alanine:undecaprenyl-phosphate phospho-N-acetylmuramoyl-pentapeptide-transferase (EC 2.7.8.13), encoded by 1622_._16_._peg_._211.
- UDP-N-acetylglucosamine + Undecaprenyl-diphospho-N-acetylmuramoyl-L-alanyl-D-glutamyl-meso-2-6-diaminopimeloyl-D-alanyl-D-alanine <=> UDP + Undecaprenyl-diphospho-N-acetylmuramoyl--N-acetylglucosamine-L-ala-D-glu-meso-2-6-diaminopimeloyl-D-ala-D-ala in the cytosol. UDP-N-acetyl-D-glucosamine:undecaprenyl-diphospho-N-acetylmuramoyl-L-alanyl-gamma-D-glutamyl-meso-2,6-diaminopimeloyl-D-alanyl-D-alanine 4-beta-N-acetylglucosaminlytransferase (EC 2.4.1.227), encoded by 1622_._16_._peg_._209.
- UDP-N-acetylglucosamine + MurAc(oyl-L-Ala-D-gamma-Glu-L-Lys-D-Ala-D-Ala)-diphospho- undecaprenol <=> UDP + Undecaprenyl-diphospho-N-acetylmuramoyl-(N-acetylglucosamine)-L-alanyl-gamma-D-glutamyl-L-lysyl-D-alanyl-D-alanine in the cytosol. UDP-N-acetyl-D-glucosamine:N-acetyl-alpha-D-muramyl(oyl-L-Ala-gamma-D-Glu-L-Lys-D-Ala-D-Ala)-diphosphoundecaprenol 4-beta-N-acetylglucosaminlytransferase (EC 2.4.1.227), encoded by 1622_._16_._peg_._209.
- ATP + NH3 + Undecaprenyl-diphospho-N-acetylmuramoyl-(N-acetylglucosamine)-L-alanyl-gamma-D-glutamyl-L-lysyl-D-alanyl-D-alanine => ADP + Phosphate + H+ + Undecaprenyl-diphospho-N-acetylmuramoyl-(N-acetylglucosamine)-L-alanyl-D-isoglutaminyl-L-lysyl-D-alanyl-D-alanine in the cytosol. Undecaprenyl-diphospho-N-acetylmuramoyl-(N-acetylglucosamine)-L-alanyl-gamma-D-glutamyl-L-lysyl-D-alanyl-D-alanine:ammonia ligase (ADP-forming) (EC 6.3.5.-), encoded by 1622_._16_._peg_._1367.

Genes: 1622_._16_._peg_._209, 1622_._16_._peg_._211, 1622_._16_._peg_._333, 1622_._16_._peg_._1367, 1622_._16_._peg_._1880